# Alanine, aspartate and glutamate metabolism - Listeria monocytogenes CLIP 80459 (serotype 4b)
KEGG pathway lmc00250
Organism: Listeria monocytogenes CLIP 80459 (serotype 4b) (Prokaryotes > Bacteria > Bacilli > Listeria)
Projected from a reference pathway through KEGG orthologs, so not all of it need apply to this organism.
Class: Metabolism > Amino acid metabolism

## GABA (gamma-Aminobutyrate) shunt (module M00027, partly present)
1) L-Glutamate => 4-Aminobutanoate. L-Glutamate <=> 4-Aminobutanoate + CO2 (R00261, EC 4.1.1.15). Catalysed by glutamate decarboxylase: Lm4b_02334, Lm4b_02402.
2) 4-Aminobutanoate <=> Succinate semialdehyde. Reaction R01648 or R10178. No gene is listed for this step.
3) Succinate semialdehyde => Succinate. Succinate semialdehyde + NAD+ + H2O <=> Succinate + NADH + H+ (R00713, EC 1.2.1.16). Catalysed by succinate-semialdehyde dehydrogenase / glutarate-semialdehyde dehydrogenase: Lm4b_00933. Alternatively: Succinate semialdehyde + NADP+ + H2O <=> Succinate + NADPH + H+ (R00714, EC 1.2.1.16, 1.2.1.79). Catalysed by succinate-semialdehyde dehydrogenase / glutarate-semialdehyde dehydrogenase: Lm4b_00933.

## Further reactions
L-Glutamate <=> Ammonia + 2-Oxoglutarate. L-Glutamate + NADP+ + H2O <=> 2-Oxoglutarate + Ammonia + NADPH + H+ (R00248, EC 1.4.1.13, 1.4.1.4). Catalysed by glutamate dehydrogenase (NADP+): Lm4b_00586; glutamate synthase (NADPH) large chain: Lm4b_01748; glutamate synthase (NADPH) small chain: Lm4b_01747.
L-Glutamine + 2-Oxoglutarate => L-Glutamate. 2 L-Glutamate + NADP+ <=> L-Glutamine + 2-Oxoglutarate + NADPH + H+ (R00114, EC 1.4.1.13). Catalysed by glutamate synthase (NADPH) large chain: Lm4b_01748; glutamate synthase (NADPH) small chain: Lm4b_01747.
L-Glutamate => L-Glutamine. ATP + L-Glutamate + Ammonia <=> ADP + Orthophosphate + L-Glutamine (R00253, EC 6.3.1.2). Catalysed by glutamine synthetase: glnA (Lm4b_01308).
L-Glutamine => Ammonia + L-Glutamate. L-Glutamine + H2O <=> L-Glutamate + Ammonia (R00256, EC 3.5.1.2, 6.3.5.5). Catalysed by carbamoyl-phosphate synthase large subunit: pyrAB (Lm4b_01851); carbamoyl-phosphate synthase small subunit: pyrAa (Lm4b_01852); phosphoribosylformylglycinamidine synthase subunit PurQ / glutaminase: purL (Lm4b_01784).
L-Glutamine => Carbamoyl phosphate. 2 ATP + L-Glutamine + HCO3- + H2O <=> 2 ADP + Orthophosphate + L-Glutamate + Carbamoyl phosphate (R00575, EC 6.3.5.5). Catalysed by carbamoyl-phosphate synthase large subunit: pyrAB; carbamoyl-phosphate synthase small subunit: pyrAa.
2-Oxoglutaramate => 2-Oxoglutarate. 2-Oxoglutaramate + H2O <=> 2-Oxoglutarate + Ammonia (R00269, EC 3.5.1.3). Catalysed by omega-amidase: unnamed protein product (Lm4b_00310).
L-Glutamine => D-Glucosamine 6-phosphate. L-Glutamine + D-Fructose 6-phosphate <=> L-Glutamate + D-Glucosamine 6-phosphate (R00768, EC 2.6.1.16). Catalysed by glutamine---fructose-6-phosphate transaminase (isomerizing): Lm4b_00754.
L-Glutamine => 5-Phosphoribosylamine. 5-Phosphoribosylamine + Diphosphate + L-Glutamate <=> L-Glutamine + 5-Phospho-alpha-D-ribose 1-diphosphate + H2O (R01072, EC 2.4.2.14). Catalysed by amidophosphoribosyltransferase: purF (Lm4b_01782).
Pyruvate => L-Alanine. L-Alanine + NAD+ + H2O <=> Pyruvate + Ammonia + NADH + H+ (R00396, EC 1.4.1.1). Catalysed by alanine dehydrogenase: Lm4b_01590.
2-Oxosuccinamate => Oxaloacetate. 2-Oxosuccinamate + H2O <=> Oxaloacetate + Ammonia (R00348, EC 3.5.1.3). Catalysed by omega-amidase: unnamed protein product.
L-Aspartate <=> Oxaloacetate. L-Aspartate + 2-Oxoglutarate <=> Oxaloacetate + L-Glutamate (R00355, EC 2.6.1.1). Catalysed by aspartate aminotransferase: aspB (Lm4b_01914).
L-Aspartate => Oxaloacetate. L-Aspartate + H2O + Oxygen <=> Oxaloacetate + Ammonia + Hydrogen peroxide (R00357, EC 1.4.3.16). Catalysed by L-aspartate oxidase: nadB (Lm4b_02035).
L-Asparagine => L-Aspartate. L-Asparagine + H2O <=> L-Aspartate + Ammonia (R00485, EC 3.5.1.1). Catalysed by L-asparaginase: Lm4b_01957.
L-Aspartate <=> L-Asparagine. ATP + L-Aspartate + L-Glutamine + H2O <=> AMP + Diphosphate + L-Asparagine + L-Glutamate (R00578, EC 6.3.5.4). Catalysed by asparagine synthase (glutamine-hydrolysing): ansB (Lm4b_01676).
L-Aspartate => N6-(1,2-Dicarboxyethyl)-AMP. GTP + IMP + L-Aspartate <=> GDP + Orthophosphate + N6-(1,2-Dicarboxyethyl)-AMP (R01135, EC 6.3.4.4). Catalysed by adenylosuccinate synthase: purA (Lm4b_00064).
N6-(1,2-Dicarboxyethyl)-AMP => Fumarate. N6-(1,2-Dicarboxyethyl)-AMP <=> Fumarate + AMP (R01083, EC 4.3.2.2). Catalysed by adenylosuccinate lyase: purB (Lm4b_01787).
L-Aspartate => N-Carbamoyl-L-aspartate. Carbamoyl phosphate + L-Aspartate <=> Orthophosphate + N-Carbamoyl-L-aspartate (R01397, EC 2.1.3.2). Catalysed by aspartate carbamoyltransferase catalytic subunit: pyrB (Lm4b_01854).
L-Aspartate => N-(L-Arginino)succinate. ATP + L-Citrulline + L-Aspartate <=> AMP + Diphosphate + N-(L-Arginino)succinate (R01954, EC 6.3.4.5). Catalysed by argininosuccinate synthase: argG (Lm4b_02111).
N-(L-Arginino)succinate => Fumarate. N-(L-Arginino)succinate <=> Fumarate + L-Arginine (R01086, EC 4.3.2.1). Catalysed by argininosuccinate lyase: argH (Lm4b_02112).

## Compounds on the reference map, across all species
Ammonia; Pyruvate; L-Glutamate; 2-Oxoglutarate; Oxaloacetate; L-Alanine; Succinate; L-Aspartate; L-Glutamine; Fumarate; L-Asparagine; Citrate; Carbamoyl phosphate; Succinate semialdehyde; 4-Aminobutanoate; D-Glucosamine 6-phosphate; D-Aspartate; N-Carbamoyl-L-aspartate; 2-Oxoglutaramate; N-Acetyl-L-aspartate; 2-Oxosuccinamate; 5-Phosphoribosylamine; N-(L-Arginino)succinate; N6-(1,2-Dicarboxyethyl)-AMP; (S)-1-Pyrroline-5-carboxylate; N-Acetylaspartylglutamate; beta-Citryl-L-glutamate; N-Acetylaspartylglutamylglutamate

## Related pathways
Glycolysis / Gluconeogenesis; Citrate cycle (TCA cycle); Arginine biosynthesis; Purine metabolism; Pyrimidine metabolism; Glycine, serine and threonine metabolism; Monobactam biosynthesis; Lysine biosynthesis; Arginine and proline metabolism; Histidine metabolism; beta-Alanine metabolism; Cyanoamino acid metabolism; D-Amino acid metabolism; Glutathione metabolism; Amino sugar and nucleotide sugar metabolism; Pyruvate metabolism; Glyoxylate and dicarboxylate metabolism; Butanoate metabolism; C5-Branched dibasic acid metabolism; Nicotinate and nicotinamide metabolism; Pantothenate and CoA biosynthesis; Porphyrin metabolism; Nitrogen metabolism
